Vitamin B6 metabolism in Streptococcus dysgalactiae subsp. equisimilis
Subsystem of 119602.564 (emmamglass/Bacterial_Pathogens_GENRE_Database), a genome-scale metabolic model of Streptococcus dysgalactiae subsp. equisimilis. It holds 8 reactions and 6 genes.
The model file names no subsystems; reactions are grouped by the subsystem or pathway that their identifiers have in BiGG, VMH, KEGG or MetaCyc, so a group may be only a fragment of its pathway.
Identifiers like sds:SDEG_0321 are KEGG genes, often of other species, which seem to stand in for this genome's matching genes.

1. 2.7.1.35 (Plastidal), EC 2.7.1.-
   Pyridoxol + ATP ⇌ Pyridoxine phosphate + ADP + H+  (cytosol)
   Genes: sds:SDEG_0321 or sdg:SDE12394_05725

2. 2.7.1.35 (Plastidal)
   PM + ATP ⇌ Pyridoxamine phosphate + ADP + H+  (cytosol)
   Genes: sds:SDEG_0321 or sdg:SDE12394_05725

3. NAD-dependent threonine 4-phosphate dehydrogenase, EC 1.1.1.262
   4-(Phosphonooxy)-threonine + NAD ⇌ 2-Amino-3-oxo-4-phosphonooxybutyrate + NADH + H+  (cytosol)
   Genes: rhj:HZY79_12550

4. rxn05116
   H+ + 2-Amino-3-oxo-4-phosphonooxybutyrate → 3-Amino-2-oxopropyl phosphate + CO2  (cytosol)
   Genes: rhj:HZY79_12550

5. O-Phospho-4-hydroxy-L-threonine phospho-lyase (adding water), EC 4.2.3.1
   H2O + 4-(Phosphonooxy)-threonine → 4-Hydroxy-L-threonine + Phosphate  (cytosol)
   Genes: sdq:SDSE167_0069

6. PYRIDOXINE-4-DEHYDROGENASE-RXN, EC 1.1.1.65
   NADP + Pyridoxol ⇌ NADPH + H+ + Pyridoxal  (cytosol)
   Genes: hxa:Halxa_1796

7. Rxnbwi-11.D, EC 2.7.1.35
   Pyridoxal + ATP ⇌ Pyridoxal phosphate + ADP + H+  (cytosol)
   Genes: sds:SDEG_0321 or sdg:SDE12394_05725

8. O-Phospho-4-hydroxy-L-threonine:2-oxoglutarate aminotransferase, EC 2.6.1.52
   4-(Phosphonooxy)-threonine + 2-Oxoglutarate ⇌ 2-Oxo-3-hydroxy-4-phosphobutanoate + L-Glutamate  (cytosol)
   Genes: sdg:SDE12394_02200

Genes: sds:SDEG_0321, sdg:SDE12394_05725, rhj:HZY79_12550, sdq:SDSE167_0069, hxa:Halxa_1796, sdg:SDE12394_02200